One subsystem of SRR9206106.asm1 (Gibbons-Lab/2021_microbiome_course_data), a genome-scale metabolic model of an organism or community that the file does not name: 27 reactions and 38 genes.
The model file names no subsystems; reactions are grouped by the subsystem or pathway that their identifiers have in BiGG, VMH, KEGG or MetaCyc, so a group may be only a fragment of its pathway.

1. ATP synthase (four protons for one ATP) (periplasm), EC 3.6.3.14
   ADP [cytosol] + 4 H+ [periplasm] + Phosphate [cytosol] <=> ATP [cytosol] + H2O [cytosol] + 3 H+ [cytosol]
   Genes: (k141_97_288 and k141_97_289) or (k141_97_289 and k141_97_296) or (k141_97_289 and k141_97_293 and k141_97_296) or (k141_97_289 and k141_97_291 and k141_97_293 and k141_97_296)

2. Calcium transport via ABC system, EC 3.6.3.8
   ATP [cytosol] + Calcium [extracellular space] + H2O [cytosol] => ADP [cytosol] + Calcium [cytosol] + H+ [cytosol] + Phosphate [cytosol]
   Genes: k141_40_20

3. Ubiquinol   cytochrome c reductase
   2 Ferricytochrome c C42H52FeN8O6S2 [cytosol] + 2 H+ [cytosol] + Ubiquinol-8 [cytosol] => 2 Ferrocytochrome c C42H53FeN8O6S2 [cytosol] + 2 H+ [periplasm] + Ubiquinone-8 [cytosol]

4. Cytochrome oxidase bd (ubiquinol-8: 2 protons)
   2 H+ [cytosol] + 0.5 O2 [cytosol] + Ubiquinol-8 [cytosol] => H2O [cytosol] + 2 H+ [extracellular space] + Ubiquinone-8 [cytosol]
   Genes: k141_57_13

5. Cytochrome oxidase bd (ubiquinol-8: 2 protons) (periplasm)
   2 H+ [cytosol] + 0.5 O2 [cytosol] + Ubiquinol-8 [cytosol] => H2O [cytosol] + 2 H+ [periplasm] + Ubiquinone-8 [cytosol]
   Genes: k141_57_13

6. Hydrogenase (ubiquinone-8: 2 protons) (periplasm)
   Hydrogen [cytosol] + 2 H+ [cytosol] + Ubiquinone-8 [cytosol] => 2 H+ [periplasm] + Ubiquinol-8 [cytosol]
   Genes: k141_69_62

7. D-lactate dehydrogenase
   D-Lactate + Ubiquinone-8 => Pyruvate + Ubiquinol-8  (cytosol)
   Genes: k141_28_166

8. Pyruvate oxidase
   H2O + Pyruvate + Ubiquinone-8 => Acetate + CO2 + Ubiquinol-8  (cytosol)
   Genes: k141_9_43

9. L-Lactate dehydrogenase (ubiquinone), EC 1.1.2.3
   L-Lactate + Ubiquinone-8 => Pyruvate + Ubiquinol-8  (cytosol)
   Genes: k141_85_255

10. NADH dehydrogenase (ubiquinone-8 & 3 protons) (periplasm), EC 1.6.5.3
   4 H+ [cytosol] + NADH [cytosol] + Ubiquinone-8 [cytosol] => 3 H+ [periplasm] + NAD+ [cytosol] + Ubiquinol-8 [cytosol]
   Genes: (k141_69_56 and k141_69_58 and k141_69_60 and k141_69_61 and k141_69_62 and k141_69_63) or (k141_69_54 and k141_69_56 and k141_69_57 and k141_69_58 and k141_69_61 and k141_69_62 and k141_69_63) or (k141_69_54 and k141_69_56 and k141_69_58 and k141_69_60 and k141_69_61 and k141_69_62 and k141_69_63)

11. NADH dehydrogenase (demethylmenaquinone-8 & 3 protons) (periplasm), EC 1.6.5.3
   2-Demethylmenaquinone 8 [cytosol] + 4 H+ [cytosol] + NADH [cytosol] => 2-Demethylmenaquinol 8 [cytosol] + 3 H+ [periplasm] + NAD+ [cytosol]
   Genes: (k141_69_56 and k141_69_58 and k141_69_60 and k141_69_61 and k141_69_62 and k141_69_63) or (k141_69_54 and k141_69_56 and k141_69_58 and k141_69_60 and k141_69_61 and k141_69_62 and k141_69_63)

12. NADH dehydrogenase (ubiquinone-8 )
   H+ + NADH + Ubiquinone-8 => NAD+ + Ubiquinol-8  (cytosol)
   Genes: k141_106_70 or k141_69_54 or (k141_69_55 and k141_69_56 and k141_69_58 and k141_69_60 and k141_69_61 and k141_69_62)

13. NADH dehydrogenase (demethylmenaquinone-8 & 0 protons)
   2-Demethylmenaquinone 8 + H+ + NADH => 2-Demethylmenaquinol 8 + NAD+  (cytosol)
   Genes: k141_106_70 or (k141_69_56 and k141_69_60 and k141_69_61 and k141_69_62 and k141_69_63) or (k141_69_55 and k141_69_56 and k141_69_58 and k141_69_60 and k141_69_61 and k141_69_62)

14. NAD transhydrogenase, EC 1.6.1.1, 1.6.1.2, 1.6.1.3
   NAD+ + NADPH => NADH + NADP+  (cytosol)
   Genes: k141_92_194 or k141_92_209

15. Nitrite Reductase (NADH), EC 1.7.1.15, 1.7.1.4
   5 H+ + 3 NADH + Nitrite => 2 H2O + 3 NAD+ + Ammonium  (cytosol)
   Genes: k141_27_61

16. Polyphosphate kinase
   ATP + Phosphate => ADP + Diphosphate  (cytosol)
   Genes: k141_10_107 or k141_85_141 or k141_9_57

17. Polyphosphate kinase
   ATP + Diphosphate => ADP + Inorganic triphosphate  (cytosol)
   Genes: k141_10_107 or k141_85_141 or k141_9_57

18. Quinol monooxygenase (Ubiquinol-8)
   2 O2 + Ubiquinol-8 => 2 H+ + 2 Superoxide anion + Ubiquinone-8  (cytosol)

19. Succinate dehyrdogenase
   FADH2 + Ubiquinone-8 => FAD + Ubiquinol-8  (cytosol)
   Genes: k141_9_28

20. Succinate dehydrogenase (irreversible)
   Ubiquinone-8 + Succinate => Fumarate + Ubiquinol-8  (cytosol)
   Genes: k141_44_62 or (k141_44_18 and k141_44_62)

21. NAD(P) transhydrogenase (periplasm), EC 1.6.1.1
   2 H+ [periplasm] + NADH [cytosol] + NADP+ [cytosol] => 2 H+ [cytosol] + NAD+ [cytosol] + NADPH [cytosol]
   Genes: k141_92_194

22. Thioredoxin reductase (NADPH), EC 1.6.4.5, 1.8.1.9
   H+ + NADPH + Oxidized thioredoxin => NADP+ + Reduced thioredoxin  (cytosol)
   Genes: k141_107_77 or k141_10_134 or k141_39_35 or k141_79_2 or k141_92_48 or (k141_107_77 and k141_39_35) or (k141_107_77 and k141_79_2) or (k141_107_77 and k141_39_35 and k141_92_63)

23. Cytochrome oxidase bd (menaquinol-8: 2 protons) (periplasm)
   2 H+ [cytosol] + Menaquinol 8 [cytosol] + 0.5 O2 [cytosol] => H2O [cytosol] + 2 H+ [periplasm] + Menaquinone 8 [cytosol]
   Genes: k141_57_13 or (k141_105_86 and k141_19_145 and k141_57_13)

24. L-Lactate dehydrogenase (menaquinone), EC 1.1.2.3
   L-Lactate + Menaquinone 8 => Menaquinol 8 + Pyruvate  (cytosol)
   Genes: k141_85_255

25. NADH dehydrogenase (menaquinone-8 & 0 protons)
   H+ + Menaquinone 8 + NADH => Menaquinol 8 + NAD+  (cytosol)
   Genes: k141_106_70 or (k141_69_56 and k141_69_60 and k141_69_61 and k141_69_62 and k141_69_63) or (k141_69_55 and k141_69_56 and k141_69_58 and k141_69_60 and k141_69_61 and k141_69_62)

26. NADH dehydrogenase (menaquinone-8 & 3 protons) (periplasm), EC 1.6.5.3
   4 H+ [cytosol] + Menaquinone 8 [cytosol] + NADH [cytosol] => 3 H+ [periplasm] + Menaquinol 8 [cytosol] + NAD+ [cytosol]
   Genes: (k141_69_56 and k141_69_58 and k141_69_60 and k141_69_61 and k141_69_62 and k141_69_63) or (k141_69_54 and k141_69_56 and k141_69_58 and k141_69_60 and k141_69_61 and k141_69_62 and k141_69_63)

27. NADPH Quinone Reductase (Menaquinone-8)
   H+ + Menaquinone 8 + NADPH => Menaquinol 8 + NADP+  (cytosol)
   Genes: k141_107_53

Genes: k141_97_288, k141_97_289, k141_97_296, k141_97_293, k141_97_291, k141_40_20, k141_57_13, k141_105_86, k141_19_145, k141_69_62, k141_28_166, k141_85_255, k141_106_70, k141_69_56, k141_69_60, k141_69_61, k141_69_63, k141_69_55, k141_69_58, k141_69_54, k141_69_57, k141_107_53, k141_92_194, k141_92_209, k141_27_61, k141_9_43, k141_10_107, k141_85_141, k141_9_57, k141_9_28, k141_44_62, k141_44_18, k141_107_77, k141_10_134, k141_39_35, k141_79_2, k141_92_48, k141_92_63

Subsystem: Oxidative Phosphorylation